One subsystem of Phycisphaera-mikurensis (paromita98/RECONSTRUCTION-OF-GENOME-SCALE-METABOLIC-MODEL), a genome-scale metabolic model of Phycisphaera mikurensis: 3 reactions and 1 gene.

1. Formate:tetrahydrofolate ligase (ADP-forming), EC 6.3.4.3
   ATP + Formate + Tetrahydrofolate -> ADP + Phosphate + 10-Formyltetrahydrofolate  (cytosol)

2. 5,10-Methenyltetrahydrofolate 5-hydrolase(decyclizing), EC 3.5.4.9
   H2O + 5-10-Methenyltetrahydrofolate <-> H+ + 10-Formyltetrahydrofolate  (cytosol)
   Genes: NC_017080_1_1797128_1797946

3. 5,10-methylenetetrahydrofolate:NADP+ oxidoreductase, EC 1.5.1.5
   NADP + 5-10-Methylenetetrahydrofolate <-> NADPH + 5-10-Methenyltetrahydrofolate  (cytosol)
   Genes: NC_017080_1_1797128_1797946

Subsystem: formate assimilation into 5,10-methylenetetrahydrofolate